W298_S161.asm1 (Gibbons-Lab/2023_cdiff_venturelli): Terpenoid backbone biosynthesis
Organism: an organism or community that the file does not name
4 reactions and 3 genes.
The model file names no subsystems; reactions are grouped by the subsystem or pathway that their identifiers have in BiGG, VMH, KEGG or MetaCyc, so a group may be only a fragment of its pathway.

1. Hydroxymethylglutaryl-CoA lyase (HMGL), EC 4.1.3.4
   Hydroxymethylglutaryl CoA → Acetoacetate + Acetyl-CoA  (cytosol)
   Genes: W298_S161_k141_23_19
   MetaNetX MNXR100662

2. MECDPDH4E
   2-C-methyl-D-erythritol 2,4-cyclodiphosphate + Reduced ferredoxin + H+ ⇌ Oxidized ferredoxin + 1-hydroxy-2-methyl-2-(E)-butenyl 4-diphosphate + H2O  (cytosol)
   Genes: W298_S161_k141_128_52

3. 1-hydroxy-2-methyl-2-(E)-butenyl 4-diphosphate reductase (dmpp) (DMPPS_syn), EC 1.17.1.2
   1-hydroxy-2-methyl-2-(E)-butenyl 4-diphosphate + H+ + NADPH → Dimethylallyl diphosphate + H2O + NADP+  (cytosol)
   Genes: W298_S161_k141_57_226
   MetaNetX MNXR97525

4. 1-hydroxy-2-methyl-2-(E)-butenyl 4-diphosphate reductase (ipdp) (IPDPS_syn), EC 1.17.1.2
   1-hydroxy-2-methyl-2-(E)-butenyl 4-diphosphate + H+ + NADPH → H2O + Isopentenyl diphosphate + NADP+  (cytosol)
   Genes: W298_S161_k141_57_226
   MetaNetX MNXR100810

Genes: W298_S161_k141_57_226, W298_S161_k141_23_19, W298_S161_k141_128_52